Biosynthesis of cofactors - Granulibacter bethesdensis CGDNIH4 (part 2 of 2)
KEGG pathway gbs01240
Organism: Granulibacter bethesdensis CGDNIH4 (Prokaryotes > Bacteria > Alphaproteobacteria > Granulibacter)
The steps and any description are KEGG's general ones. This genome's genes are matched to them by orthology.

Ubiquinone biosynthesis, prokaryotes, chorismate (+ polyprenyl-PP) => ubiquinol (module M00117, partly present):
(1) Chorismate <=> 4-Hydroxybenzoate. 4-Hydroxybenzoate + Pyruvate <=> Chorismate (R01302, EC 4.1.3.40). Catalysed by chorismate lyase / 3-hydroxybenzoate synthase: GbCGDNIH4_0917.
(2) 4-Hydroxybenzoate + all-trans-Polyprenyl diphosphate => 4-Hydroxy-3-polyprenylbenzoate. all-trans-Polyprenyl diphosphate + 4-Hydroxybenzoate <=> 4-Hydroxy-3-polyprenylbenzoate + Diphosphate (R05000, EC 2.5.1.39). Catalysed by 4-hydroxybenzoate polyprenyltransferase: GbCGDNIH4_2188.
(3) 4-Hydroxy-3-polyprenylbenzoate => 2-Polyprenylphenol. Reaction R04985. No gene is listed for this step.
(4) 2-Polyprenylphenol => 2-Polyprenyl-6-hydroxyphenol. Reaction R08768. No gene is listed for this step.
(5) 2-Polyprenyl-6-hydroxyphenol => 2-Polyprenyl-6-methoxyphenol. 2-Polyprenyl-6-hydroxyphenol + S-Adenosyl-L-methionine <=> 2-Polyprenyl-6-methoxyphenol + S-Adenosyl-L-homocysteine (R08769, EC 2.1.1.222). Catalysed by 2-polyprenyl-6-hydroxyphenyl methylase / 3-demethylubiquinone-9 3-methyltransferase: GbCGDNIH4_0599.
(6) 2-Polyprenyl-6-methoxyphenol => 2-Methoxy-6-all-trans-polyprenyl-1,4-benzoquinol. 2-Polyprenyl-6-methoxyphenol + Oxygen <=> 2-Methoxy-6-all-trans-polyprenyl-1,4-benzoquinol + H2O (R12658, EC 1.14.13.-). Catalysed by 2-octaprenyl-6-methoxyphenol hydroxylase: GbCGDNIH4_2137.
(7) 2-Methoxy-6-all-trans-polyprenyl-1,4-benzoquinol => 5-Methoxy-2-methyl-3-(all-trans-polyprenyl)benzene-1,4-diol. S-Adenosyl-L-methionine + 2-Methoxy-6-all-trans-polyprenyl-1,4-benzoquinol <=> S-Adenosyl-L-homocysteine + 5-Methoxy-2-methyl-3-(all-trans-polyprenyl)benzene-1,4-diol (R09737, EC 2.1.1.201). Catalysed by demethylmenaquinone methyltransferase / 2-methoxy-6-polyprenyl-1,4-benzoquinol methylase: GbCGDNIH4_0158.
(8) 5-Methoxy-2-methyl-3-(all-trans-polyprenyl)benzene-1,4-diol => 3-Demethylubiquinol. 5-Methoxy-2-methyl-3-(all-trans-polyprenyl)benzene-1,4-diol + Reduced acceptor + Oxygen <=> 3-Demethylubiquinol + Acceptor + H2O (R12067, EC 1.14.99.60). Catalysed by 3-demethoxyubiquinol 3-hydroxylase: GbCGDNIH4_0714.
(9) 3-Demethylubiquinol => Ubiquinol. S-Adenosyl-L-methionine + 3-Demethylubiquinol <=> S-Adenosyl-L-homocysteine + Ubiquinol (R12657, EC 2.1.1.64). Catalysed by 2-polyprenyl-6-hydroxyphenyl methylase / 3-demethylubiquinone-9 3-methyltransferase: GbCGDNIH4_0599.

Cobalamin biosynthesis, cobyrinate a,c-diamide => cobalamin (module M00122, partly present):
(1) Cob(II)yrinate a,c diamide => Adenosyl cobyrinate a,c diamide. 2 ATP + 2 Cob(II)yrinate a,c diamide + [Reduced NADPH---hemoprotein reductase] <=> 2 Triphosphate + 2 Adenosyl cobyrinate a,c diamide + [Oxidized NADPH---hemoprotein reductase] (R12184, EC 2.5.1.17). Catalysed by cob(I)alamin adenosyltransferase: GbCGDNIH4_0095; cob(I)alamin adenosyltransferase: GbCGDNIH4_0655, GbCGDNIH4_0656.
(2) Adenosyl cobyrinate a,c diamide => Adenosyl cobyrinate hexaamide. Adenosyl cobyrinate a,c diamide + 4 L-Glutamine + 4 ATP + 4 H2O <=> Adenosyl cobyrinate hexaamide + 4 L-Glutamate + 4 Orthophosphate + 4 ADP (R05225, EC 6.3.5.10). Catalysed by adenosylcobyric acid synthase: GbCGDNIH4_0654.
(3) Adenosyl cobyrinate hexaamide => Adenosyl cobinamide. ATP + Adenosyl cobyrinate hexaamide + (R)-1-Aminopropan-2-ol <=> ADP + Orthophosphate + Adenosyl cobinamide (R07302, EC 6.3.1.10). Catalysed by cobalamin biosynthesis protein CobC: GbCGDNIH4_0652; adenosylcobinamide-phosphate synthase: GbCGDNIH4_0653.
(4) Adenosyl cobinamide => Adenosyl cobinamide phosphate. Reaction R05221 or R06558. No gene is listed for this step.
- Alternative to steps 3-4: Adenosyl cobyrinate hexaamide => Adenosyl cobinamide phosphate. Adenosyl cobyrinate hexaamide + D-1-Aminopropan-2-ol O-phosphate + ATP <=> Adenosyl cobinamide phosphate + ADP + Orthophosphate (R06529, EC 6.3.1.10). Catalysed by cobalamin biosynthesis protein CobC: GbCGDNIH4_0652; adenosylcobinamide-phosphate synthase: GbCGDNIH4_0653.
(5) Adenosyl cobinamide phosphate => Adenosine-GDP-cobinamide. Reaction R05222. No gene is listed for this step.
(6) New starting compound: Dimethylbenzimidazole => N1-(5-Phospho-alpha-D-ribosyl)-5,6-dimethylbenzimidazole. Nicotinate D-ribonucleotide + Dimethylbenzimidazole <=> Nicotinate + N1-(5-Phospho-alpha-D-ribosyl)-5,6-dimethylbenzimidazole + H+ (R04148, EC 2.4.2.21). Catalysed by nicotinate-nucleotide--dimethylbenzimidazole phosphoribosyltransferase: GbCGDNIH4_0669.
(7) N1-(5-Phospho-alpha-D-ribosyl)-5,6-dimethylbenzimidazole => alpha-Ribazole. N1-(5-Phospho-alpha-D-ribosyl)-5,6-dimethylbenzimidazole + H2O <=> alpha-Ribazole + Orthophosphate (R04594, EC 3.1.3.73). Catalysed by alpha-ribazole phosphatase: GbCGDNIH4_0069.
(8) Adenosine-GDP-cobinamide + alpha-Ribazole => Cobamide coenzyme. Cobamide coenzyme + GMP <=> Adenosine-GDP-cobinamide + alpha-Ribazole (R05223, EC 2.7.8.26). Catalysed by adenosylcobinamide-GDP ribazoletransferase: GbCGDNIH4_0670.

De novo pyrimidine biosynthesis, glutamine (+ PRPP) => UMP (module M00051, partly present):
(1) L-Glutamine => Carbamoyl phosphate. 2 ATP + L-Glutamine + HCO3- + H2O <=> 2 ADP + Orthophosphate + L-Glutamate + Carbamoyl phosphate (R00575, EC 6.3.5.5). Catalysed by carbamoyl-phosphate synthase large subunit: GbCGDNIH4_2288; carbamoyl-phosphate synthase small subunit: GbCGDNIH4_2286.
(2) Carbamoyl phosphate => N-Carbamoyl-L-aspartate. Carbamoyl phosphate + L-Aspartate <=> Orthophosphate + N-Carbamoyl-L-aspartate (R01397, EC 2.1.3.2). Catalysed by aspartate carbamoyltransferase catalytic subunit: GbCGDNIH4_0809.
(3) N-Carbamoyl-L-aspartate => (S)-Dihydroorotate. (S)-Dihydroorotate + H2O <=> N-Carbamoyl-L-aspartate (R01993, EC 3.5.2.3). Catalysed by dihydroorotase: GbCGDNIH4_0807, GbCGDNIH4_2291.
(4) (S)-Dihydroorotate => Orotate. (S)-Dihydroorotate + Quinone <=> Orotate + Hydroquinone (R01868, EC 1.3.5.2). Catalysed by dihydroorotate dehydrogenase: GbCGDNIH4_1881.
(5) Orotate + 5-Phospho-alpha-D-ribose 1-diphosphate => Orotidine 5'-phosphate. Orotidine 5'-phosphate + Diphosphate <=> Orotate + 5-Phospho-alpha-D-ribose 1-diphosphate (R01870, EC 2.4.2.10). Catalysed by orotate phosphoribosyltransferase: GbCGDNIH4_0893.
(6) Orotidine 5'-phosphate => UMP. Orotidine 5'-phosphate <=> UMP + CO2 (R00965, EC 4.1.1.23). Catalysed by orotidine-5'-phosphate decarboxylase: GbCGDNIH4_2018.

Thiamine biosynthesis, prokaryotes, AIR (+ DXP/tyrosine) => TMP/TPP (module M00127, partly present):
(1) Sulfur-carrier protein => Adenylyl-[sulfur-carrier protein]. Reaction R07459. No gene is listed for this step.
(2) Adenylyl-[sulfur-carrier protein] => Thiocarboxy-[sulfur-carrier protein]. Reaction R07461. No gene is listed for this step.
(3) New starting compound: L-Tyrosine => Iminoglycine. Reaction R10246. No gene is listed for this step.
(4) 1-Deoxy-D-xylulose 5-phosphate + Iminoglycine + Thiocarboxy-[sulfur-carrier protein] => 2-[(2R,5Z)-2-Carboxy-4-methylthiazol-5(2H)-ylidene]ethyl phosphate. 1-Deoxy-D-xylulose 5-phosphate + Iminoglycine + Thiocarboxy-[sulfur-carrier protein] <=> 2-[(2R,5Z)-2-Carboxy-4-methylthiazol-5(2H)-ylidene]ethyl phosphate + Sulfur-carrier protein + 2 H2O (R10247, EC 2.8.1.10). Catalysed by thiazole synthase: GbCGDNIH4_1960.
(5) 2-[(2R,5Z)-2-Carboxy-4-methylthiazol-5(2H)-ylidene]ethyl phosphate => 2-(2-Carboxy-4-methylthiazol-5-yl)ethyl phosphate. Reaction R09977. No gene is listed for this step.
(6) New starting compound: Aminoimidazole ribotide => 4-Amino-2-methyl-5-(phosphooxymethyl)pyrimidine. Aminoimidazole ribotide + S-Adenosyl-L-methionine <=> 4-Amino-2-methyl-5-(phosphooxymethyl)pyrimidine + 5'-Deoxyadenosine + L-Methionine + Formate + CO (R03472, EC 4.1.99.17). Catalysed by phosphomethylpyrimidine synthase: GbCGDNIH4_0108.
(7) 4-Amino-2-methyl-5-(phosphooxymethyl)pyrimidine => 4-Amino-5-hydroxymethyl-2-methylpyrimidine diphosphate. ATP + 4-Amino-2-methyl-5-(phosphooxymethyl)pyrimidine <=> ADP + 4-Amino-5-hydroxymethyl-2-methylpyrimidine diphosphate (R04509, EC 2.7.4.7). Catalysed by hydroxymethylpyrimidine/phosphomethylpyrimidine kinase: GbCGDNIH4_1113.
(8) 4-Amino-5-hydroxymethyl-2-methylpyrimidine diphosphate + 2-(2-Carboxy-4-methylthiazol-5-yl)ethyl phosphate => Thiamin monophosphate. 4-Amino-5-hydroxymethyl-2-methylpyrimidine diphosphate + 2-(2-Carboxy-4-methylthiazol-5-yl)ethyl phosphate <=> Thiamin monophosphate + Diphosphate + CO2 (R10712, EC 2.5.1.3). Catalysed by thiamine-phosphate pyrophosphorylase: GbCGDNIH4_1089, GbCGDNIH4_2344.
(9) Thiamin monophosphate => Thiamin diphosphate. ATP + Thiamin monophosphate <=> ADP + Thiamin diphosphate (R00617, EC 2.7.4.16). Catalysed by thiamine-monophosphate kinase: GbCGDNIH4_1002.

Pyridoxal phosphate biosynthesis, erythrose-4P => pyridoxal-P (module M00124, partly present):
(1) D-Erythrose 4-phosphate <=> 4-Phospho-D-erythronate. Reaction R01825. No gene is listed for this step.
(2) 4-Phospho-D-erythronate <=> 2-Oxo-3-hydroxy-4-phosphobutanoate. Reaction R04210. No gene is listed for this step.
(3) 2-Oxo-3-hydroxy-4-phosphobutanoate <=> O-Phospho-4-hydroxy-L-threonine. O-Phospho-4-hydroxy-L-threonine + 2-Oxoglutarate <=> 2-Oxo-3-hydroxy-4-phosphobutanoate + L-Glutamate (R05085, EC 2.6.1.52). Catalysed by phosphoserine aminotransferase: GbCGDNIH4_0840.
(4) O-Phospho-4-hydroxy-L-threonine => 2-Amino-3-oxo-4-phosphonooxybutyrate. O-Phospho-4-hydroxy-L-threonine + NAD+ <=> 2-Amino-3-oxo-4-phosphonooxybutyrate + NADH + H+ (R05681, EC 1.1.1.262). Catalysed by 4-hydroxythreonine-4-phosphate dehydrogenase: GbCGDNIH4_2065.
(5) 2-Amino-3-oxo-4-phosphonooxybutyrate => 3-Amino-2-oxopropyl phosphate. 2-Amino-3-oxo-4-phosphonooxybutyrate <=> 3-Amino-2-oxopropyl phosphate + CO2 (R07406, EC 1.1.1.262). Catalysed by 4-hydroxythreonine-4-phosphate dehydrogenase: GbCGDNIH4_2065.
(6) 3-Amino-2-oxopropyl phosphate => Pyridoxine phosphate. 3-Amino-2-oxopropyl phosphate + 1-Deoxy-D-xylulose 5-phosphate <=> Pyridoxine phosphate + Orthophosphate + 2 H2O (R05838, EC 2.6.99.2). Catalysed by pyridoxine 5-phosphate synthase: GbCGDNIH4_2064.
(7) Pyridoxine phosphate => Pyridoxal phosphate. Pyridoxine phosphate + Oxygen <=> Hydrogen peroxide + Pyridoxal phosphate (R00278, EC 1.4.3.5). Catalysed by pyridoxamine 5'-phosphate oxidase: GbCGDNIH4_0226.

Pantothenate biosynthesis, valine/L-aspartate => pantothenate (module M00119, partly present):
(1) L-Valine <=> 3-Methyl-2-oxobutanoic acid. L-Valine + 2-Oxoglutarate <=> 3-Methyl-2-oxobutanoic acid + L-Glutamate (R01214, EC 2.6.1.42). Catalysed by branched-chain amino acid aminotransferase: GbCGDNIH4_0739, GbCGDNIH4_0761.
(2) 3-Methyl-2-oxobutanoic acid => 2-Dehydropantoate. 5,10-Methylenetetrahydrofolate + 3-Methyl-2-oxobutanoic acid + H2O <=> Tetrahydrofolate + 2-Dehydropantoate (R01226, EC 2.1.2.11). Catalysed by 3-methyl-2-oxobutanoate hydroxymethyltransferase: GbCGDNIH4_1251.
(3) 2-Dehydropantoate => (R)-Pantoate. (R)-Pantoate + NADP+ <=> 2-Dehydropantoate + NADPH + H+ (R02472, EC 1.1.1.169). Catalysed by 2-dehydropantoate 2-reductase: GbCGDNIH4_0789.
(4) New starting compound: L-Aspartate => beta-Alanine. Reaction R00489. No gene is listed for this step.
(5) (R)-Pantoate + beta-Alanine => Pantothenate. ATP + (R)-Pantoate + beta-Alanine <=> AMP + Diphosphate + Pantothenate (R02473, EC 6.3.2.1). Catalysed by pantoate--beta-alanine ligase: GbCGDNIH4_0758.

Methanofuran biosynthesis (module M00935, partly present):
(1) D-Glyceraldehyde 3-phosphate => (5-Formylfuran-3-yl)methyl phosphate. (5-Formylfuran-3-yl)methyl phosphate + Orthophosphate + 2 H2O <=> 2 D-Glyceraldehyde 3-phosphate (R10935, EC 4.2.3.153). Catalysed by (5-formylfuran-3-yl)methyl phosphate synthase: GbCGDNIH4_0762.
(2) (5-Formylfuran-3-yl)methyl phosphate => [5-(Aminomethyl)furan-3-yl]methyl phosphate. Reaction R11038. No gene is listed for this step.
(3) [5-(Aminomethyl)furan-3-yl]methyl phosphate => [5-(Aminomethyl)furan-3-yl]methyl diphosphate. [5-(Aminomethyl)furan-3-yl]methyl phosphate + ATP <=> [5-(Aminomethyl)furan-3-yl]methyl diphosphate + ADP (R11039, EC 2.7.4.31). Catalysed by 5-(aminomethyl)-3-furanmethanol phosphate kinase: GbCGDNIH4_0763.
(4) New starting compound: L-Tyrosine => Tyramine. Reaction R00736. No gene is listed for this step.
(5) Tyramine => gamma-Glutamyltyramine. Reaction R10902. No gene is listed for this step.
(6) [5-(Aminomethyl)furan-3-yl]methyl diphosphate + gamma-Glutamyltyramine => (4-{4-[2-(gamma-L-Glutamylamino)ethyl]phenoxymethyl}furan-2-yl)methanamine. [5-(Aminomethyl)furan-3-yl]methyl diphosphate + gamma-Glutamyltyramine <=> (4-{4-[2-(gamma-L-Glutamylamino)ethyl]phenoxymethyl}furan-2-yl)methanamine + Diphosphate (R11040, EC 2.5.1.131). Catalysed by (4-(4-[2-(gamma-L-glutamylamino)ethyl]phenoxymethyl)furan-2-yl)methanamine synthase: GbCGDNIH4_0768.

Further reactions:
- Demethylmenaquinol => Menaquinol. Demethylmenaquinol + S-Adenosyl-L-methionine <=> Menaquinol + S-Adenosyl-L-homocysteine (R09736, EC 2.1.1.163). Catalysed by demethylmenaquinone methyltransferase / 2-methoxy-6-polyprenyl-1,4-benzoquinol methylase: GbCGDNIH4_0158.
- Coproporphyrin III => Fe-coproporphyrin III. Fe-coproporphyrin III + 2 H+ <=> Coproporphyrin III + Fe2+ (R11329, EC 4.99.1.9). Catalysed by protoporphyrin/coproporphyrin ferrochelatase: GbCGDNIH4_2434.
- Glycine => 5-Aminolevulinate. Succinyl-CoA + Glycine <=> 5-Aminolevulinate + CoA + CO2 (R00830, EC 2.3.1.37). Catalysed by 5-aminolevulinate synthase: GbCGDNIH4_0308.
- Sirohydrochlorin => Siroheme. Siroheme + 2 H+ <=> Fe2+ + Sirohydrochlorin (R02864, EC 4.99.1.4). Catalysed by uroporphyrin-III C-methyltransferase / precorrin-2 dehydrogenase / sirohydrochlorin ferrochelatase: GbCGDNIH4_0735.
- 6-(Hydroxymethyl)-7,8-dihydropterin => Dihydropteroate. 6-(Hydroxymethyl)-7,8-dihydropterin + 4-Aminobenzoate <=> Dihydropteroate + H2O (R03066, EC 2.5.1.15). Catalysed by dihydropteroate synthase: GbCGDNIH4_1111.
- 6-Hydroxymethyl-7,8-dihydropterin diphosphate => Dihydropteroate. 6-Hydroxymethyl-7,8-dihydropterin diphosphate + 4-Aminobenzoate <=> Diphosphate + Dihydropteroate (R03067, EC 2.5.1.15). Catalysed by dihydropteroate synthase: GbCGDNIH4_1111.
- Dihydropteroate => Dihydrofolate. ATP + Dihydropteroate + L-Glutamate <=> ADP + Orthophosphate + Dihydrofolate (R02237, EC 6.3.2.12, 6.3.2.17). Catalysed by dihydrofolate synthase / folylpolyglutamate synthase: GbCGDNIH4_2012.
- D-Glucose 1-phosphate => UDP-glucose. UTP + D-Glucose 1-phosphate <=> Diphosphate + UDP-glucose (R00289, EC 2.7.7.9). Catalysed by UTP--glucose-1-phosphate uridylyltransferase: GbCGDNIH4_0589.
- UDP-glucose => UDP-glucuronate. UDP-glucose + H2O + 2 NAD+ <=> UDP-glucuronate + 2 NADH + 2 H+ (R00286, EC 1.1.1.22). Catalysed by UDPglucose 6-dehydrogenase: GbCGDNIH4_2221.
- 8-Amino-7-(carboxyamino)nonanoate => Dethiobiotin. 8-Amino-7-(carboxyamino)nonanoate + ATP <=> Dethiobiotin + ADP + Orthophosphate (R12934, EC 6.3.3.3). Catalysed by dethiobiotin synthetase: GbCGDNIH4_0496.
- Chorismate => 4-Amino-4-deoxychorismate. Chorismate + L-Glutamine <=> 4-Amino-4-deoxychorismate + L-Glutamate (R01716, EC 2.6.1.85). Catalysed by para-aminobenzoate synthetase: GbCGDNIH4_0760.
- Phylloquinone => Phylloquinol. Phylloquinone + NADH + H+ <=> Phylloquinol + NAD+ (R03816, EC 1.6.5.2). Catalysed by NAD(P)H dehydrogenase (quinone): GbCGDNIH4_7084.
- Heme => Heme O. Heme + H2O + trans,trans-Farnesyl diphosphate <=> Heme O + Diphosphate (R07411, EC 2.5.1.141). Catalysed by heme o synthase: GbCGDNIH4_2257.
- Heme O => Heme A. Heme O + H2O + 2 Acceptor <=> Heme A + 2 Reduced acceptor (R07412, EC 1.17.99.9). Catalysed by heme a synthase: GbCGDNIH4_2184.
- GTP => 7,8-Dihydroneopterin 3'-triphosphate. GTP + H2O <=> 7,8-Dihydroneopterin 3'-triphosphate + Formate (R00424, EC 3.5.4.16). Catalysed by GTP cyclohydrolase IA: GbCGDNIH4_0087.
- 7,8-Dihydroneopterin 3'-triphosphate => 6-Pyruvoyltetrahydropterin. 7,8-Dihydroneopterin 3'-triphosphate <=> 6-Pyruvoyltetrahydropterin + Triphosphate (R04286, EC 4.2.3.12). Catalysed by 6-pyruvoyltetrahydropterin/6-carboxytetrahydropterin synthase: GbCGDNIH4_2304.
- 4-Methyl-5-(2-phosphooxyethyl)thiazole + 4-Amino-5-hydroxymethyl-2-methylpyrimidine diphosphate => Thiamin monophosphate. 4-Amino-5-hydroxymethyl-2-methylpyrimidine diphosphate + 4-Methyl-5-(2-phosphooxyethyl)thiazole <=> Diphosphate + Thiamin monophosphate (R03223, EC 2.5.1.3). Catalysed by thiamine-phosphate pyrophosphorylase: GbCGDNIH4_1089, GbCGDNIH4_2344.
- Menaquinone => Menaquinol. Menaquinone + H+ + NADH <=> Menaquinol + NAD+ (R02964, EC 1.6.5.2). Catalysed by NAD(P)H dehydrogenase (quinone): GbCGDNIH4_7084.
- NAD+ => NADP+. ATP + NAD+ <=> ADP + NADP+ (R00104, EC 2.7.1.23). Catalysed by NAD+ kinase: GbCGDNIH4_0329.
- Tetrahydrofolate <=> THF-L-glutamate. ATP + Tetrahydrofolate + L-Glutamate <=> ADP + Orthophosphate + THF-L-glutamate (R00942, EC 6.3.2.17). Catalysed by dihydrofolate synthase / folylpolyglutamate synthase: GbCGDNIH4_2012.
- UDP-glucuronate <=> UDP-D-galacturonate (R01385, EC 5.1.3.6). Catalysed by UDP-glucuronate 4-epimerase: GbCGDNIH4_0736.
- 4-Amino-5-hydroxymethyl-2-methylpyrimidine => 4-Amino-2-methyl-5-(phosphooxymethyl)pyrimidine. ATP + 4-Amino-5-hydroxymethyl-2-methylpyrimidine <=> ADP + 4-Amino-2-methyl-5-(phosphooxymethyl)pyrimidine (R03471, EC 2.7.1.49). Catalysed by hydroxymethylpyrimidine/phosphomethylpyrimidine kinase: GbCGDNIH4_1113.
- 5-(2-Hydroxyethyl)-4-methylthiazole => 4-Methyl-5-(2-phosphooxyethyl)thiazole. ATP + 5-(2-Hydroxyethyl)-4-methylthiazole <=> ADP + 4-Methyl-5-(2-phosphooxyethyl)thiazole (R04448, EC 2.7.1.50). Catalysed by hydroxyethylthiazole kinase: GbCGDNIH4_0300.
- Enzyme N6-(dihydrolipoyl)lysine <=> Enzyme N6-(lipoyl)lysine. Enzyme N6-(dihydrolipoyl)lysine + NAD+ <=> Enzyme N6-(lipoyl)lysine + NADH + H+ (R07618, EC 1.8.1.4). Catalysed by dihydrolipoyl dehydrogenase: GbCGDNIH4_1187, GbCGDNIH4_2066.
- Pyridoxal <=> Pyridoxal phosphate. ATP + Pyridoxal <=> ADP + Pyridoxal phosphate (R00174, EC 2.7.1.35). Catalysed by pyridoxine kinase: GbCGDNIH4_1354.
- L-Methionine => S-Adenosyl-L-methionine. Orthophosphate + Diphosphate + S-Adenosyl-L-methionine <=> ATP + L-Methionine + H2O (R00177, EC 2.5.1.6). Catalysed by S-adenosylmethionine synthetase: GbCGDNIH4_2399.
- Nicotinate => Nicotinate D-ribonucleotide. Nicotinate D-ribonucleotide + Diphosphate + ADP + Orthophosphate <=> Nicotinate + 5-Phospho-alpha-D-ribose 1-diphosphate + ATP + H2O + H+ (R01724, EC 6.3.4.21). Catalysed by nicotinate phosphoribosyltransferase: GbCGDNIH4_1419.
- Cob(I)alamin => Cobamide coenzyme. ATP + Cob(I)alamin <=> Triphosphate + Cobamide coenzyme (R01492, EC 2.5.1.17). Catalysed by cob(I)alamin adenosyltransferase: GbCGDNIH4_0095; cob(I)alamin adenosyltransferase: GbCGDNIH4_0655, GbCGDNIH4_0656.
- Pyridoxine <=> Pyridoxine phosphate. ATP + Pyridoxine <=> ADP + Pyridoxine phosphate (R01909, EC 2.7.1.35). Catalysed by pyridoxine kinase: GbCGDNIH4_1354.
- 7,8-Dihydromethanopterin => 5,6,7,8-Tetrahydromethanopterin. 5,6,7,8-Tetrahydromethanopterin + NADP+ <=> 7,8-Dihydromethanopterin + H+ + NADPH (R03388, EC 1.5.1.47). Catalysed by dihydromethanopterin reductase: GbCGDNIH4_1342.
- 5,6,7,8-Tetrahydromethanopterin => Tetrahydrosarcinapterin. ATP + 5,6,7,8-Tetrahydromethanopterin + L-Glutamate <=> ADP + Orthophosphate + Tetrahydrosarcinapterin (R09594, EC 6.3.2.33). Catalysed by tetrahydromethanopterin:alpha-L-glutamate ligase: GbCGDNIH4_0772.
- L-Cysteine => [Enzyme]-S-sulfanylcysteine. [Enzyme]-cysteine + L-Cysteine <=> [Enzyme]-S-sulfanylcysteine + L-Alanine (R07460, EC 2.8.1.7). Catalysed by cysteine desulfurase: GbCGDNIH4_1943, GbCGDNIH4_1944.
- Reduced FMN => Dimethylbenzimidazole. Reduced FMN + Oxygen <=> Dimethylbenzimidazole + D-Erythrose 4-phosphate + H2O (R09083, EC 1.13.11.79). Catalysed by 5,6-dimethylbenzimidazole synthase: GbCGDNIH4_1100.
- 7,8-Dihydromethanopterin => 5,6,7,8-Tetrahydromethanopterin. 5,6,7,8-Tetrahydromethanopterin + Acceptor <=> 7,8-Dihydromethanopterin + Reduced acceptor (R10802, EC 1.5.99.15). Catalysed by dihydromethanopterin reductase (acceptor): GbCGDNIH4_0764.
- THF-polyglutamate <=> THF-polyglutamate. ATP + THF-polyglutamate(n) + L-Glutamate <=> ADP + Orthophosphate + THF-polyglutamate(n+1) (R04241, EC 6.3.2.17). Catalysed by dihydrofolate synthase / folylpolyglutamate synthase: GbCGDNIH4_2012.

Other genes on the map:
- GbCGDNIH4_0987: 2-amino-4-hydroxy-6-hydroxymethyldihydropteridine pyrophosphokinase [K00950; EC 2.7.6.3]

Modules complete in this genome:
- Adenine ribonucleotide biosynthesis, IMP => ADP,ATP (M00049)
- Pyrimidine ribonucleotide biosynthesis, UMP => UDP/UTP,CDP/CTP (M00052)
- C1-unit interconversion, prokaryotes (M00140)
- NAD biosynthesis, aspartate => quinolinate => NAD (M00115)
- Glutathione biosynthesis, glutamate => glutathione (M00118)
- Coenzyme A biosynthesis, pantothenate => CoA (M00120)
- Biotin biosynthesis, pimeloyl-ACP/CoA => biotin (M00123)
- Lipoic acid biosynthesis, plants and bacteria, octanoyl-ACP => dihydrolipoyl-E2/H (M00881)
- Molybdenum cofactor biosynthesis, GTP => molybdenum cofactor (M00880)
